One subsystem of 588.252 (emmamglass/ProbioticsAndWomensHealth), a genome-scale metabolic model of Providencia stuartii: 8 reactions and 8 genes.
The model file names no subsystems; reactions are grouped by the subsystem or pathway that their identifiers have in BiGG, VMH, KEGG or MetaCyc, so a group may be only a fragment of its pathway.
The model names genes by KEGG entries, such as psed:DM292_00360. These are probably homologs, not this organism's own genes.

1. Undecaprenyl-diphosphate phosphohydrolase, EC 3.6.1.27
   Bactoprenyl diphosphate + H2O => Phosphate + 2 H+ + Undecaprenylphosphate  (cytosol)
   Genes: psed:DM292_00360 or pvc:G3341_14445

2. Udpmurac(Oyl-L-Ala-D-Gamma-Glu-L-Lys-D-Ala-D-Ala):Undecaprenyl-Phosphate Phospho-N-Acetylmuramoyl-Pentapeptide-Transferase, EC 2.7.8.13
   UDPMurAc(oyl-L-Ala-D-gamma-Glu-L-Lys-D-Ala-D-Ala) + Undecaprenylphosphate <=> MurAc(oyl-L-Ala-D-gamma-Glu-L-Lys-D-Ala-D-Ala)-diphospho- undecaprenol + UMP  (cytosol)
   Genes: pvc:G3341_05975

3. Udp-N-Acetylmuramoyl-L-Alanyl-Gamma-D-Glutamyl-Meso-2,6-Diaminopimeloyl-D-Alanyl-D-Alanine:Undecaprenyl-Phosphate Phospho-N-Acetylmuramoyl-Pentapeptide-Transferase, EC 2.7.8.13
   Undecaprenylphosphate + UDP-N-acetylmuramoyl-L-alanyl-D-glutamyl-6-carboxy-L-lysyl-D-alanyl- D-alanine <=> UMP + Undecaprenyl-diphospho-N-acetylmuramoyl-L-alanyl-D-glutamyl-meso-2-6-diaminopimeloyl-D-alanyl-D-alanine  (cytosol)
   Genes: pvc:G3341_05975

4. Udp-N-Acetyl-D-Glucosamine:Undecaprenyl-Diphospho-N-Acetylmuramoyl-L-Alanyl-Gamma-D-Glutamyl-Meso-2,6-Diaminopimeloyl-D-Alanyl-D-Alanine 4-Beta-N-Acetylglucosaminlytransferase, EC 2.4.1.227
   Undecaprenyl-diphospho-N-acetylmuramoyl-L-alanyl-D-glutamyl-meso-2-6-diaminopimeloyl-D-alanyl-D-alanine + UDP-N-acetylglucosamine <=> Undecaprenyl-diphospho-N-acetylmuramoyl--N-acetylglucosamine-L-ala-D-glu-meso-2-6-diaminopimeloyl-D-ala-D-ala + UDP  (cytosol)
   Genes: pvc:G3341_05990

5. Udp-N-Acetyl-D-Glucosamine:N-Acetyl-Alpha-D-Muramyl(Oyl-L-Ala-Gamma-D-Glu-L-Lys-D-Ala-D-Ala)-Diphosphoundecaprenol 4-Beta-N-Acetylglucosaminlytransferase, EC 2.4.1.227
   MurAc(oyl-L-Ala-D-gamma-Glu-L-Lys-D-Ala-D-Ala)-diphospho- undecaprenol + UDP-N-acetylglucosamine <=> Undecaprenyl-diphospho-N-acetylmuramoyl-(N-acetylglucosamine)-L-alanyl-gamma-D-glutamyl-L-lysyl-D-alanyl-D-alanine + UDP  (cytosol)
   Genes: pvc:G3341_05990

6. Udp-N-Acetylmuramoyl-L-Alanyl-D-Glutamyl-L-Lysine:Alanyl-D-Alanine Ligase (Adp-Forming), EC 6.3.2.10
   UDP-N-acetylmuramoyl-L-alanyl-D-glutamyl-L-lysine + ATP + Ala-Ala <=> UDP-N-acetylmuramoyl-L-alanyl-D-glutamyl-L-lysyl-D-alanyl-D-alanine + ADP + Phosphate + H+  (cytosol)
   Genes: hmo:HM1_1592 or halk:CUU95_12670 or pvc:G3341_05970 or thu:AC731_011185

7. UDP-N-acetylmuramoyl-L-alanyl-D-glutamate:L-lysine ligase, EC 6.3.2.7
   ATP + L-Lysine + UDP-N-acetylmuramoyl-L-alanyl-D-glutamate => UDP-N-acetylmuramoyl-L-alanyl-gamma-D-glutamyl-L-lysine + ADP + Phosphate + H+  (cytosol)

8. UDP-N-acetylmuramoyl-L-alanyl-D-glutamyl-L-lysine:alanyl-D-alanine, EC 6.3.2.10
   UDP-N-acetylmuramoyl-L-alanyl-gamma-D-glutamyl-L-lysine + ATP + Ala-Ala => UDPMurAc(oyl-L-Ala-D-gamma-Glu-L-Lys-D-Ala-D-Ala) + ADP + Phosphate + H+  (cytosol)

Subsystem: Peptidoglycan biosynthesis